Organism: Mus musculus
Category: Metabolite Pathway / Metabolic
Propagated by homology from SMP0026468

Description
A triglyceride (TG, triacylglycerol, TAG, or triacylglyceride) is an ester derived from glycerol and three fatty acids. Triglycerides are the main constituents of body fat in humans and other animals, as well as vegetable fat. They are also present in the blood to enable the bidirectional transference of adipose fat and blood glucose from the liver, and are a major component of human skin oils (Wikipedia). De novo biosynthesis of triglycerides is also known as the phosphatidic acid pathway, and it is mainly associated with the liver and adipose tissue. All membrane-localized enzymes are coloured dark green in the image. First, dihydroxyacetone phosphate (or glycerone phosphate) from glycolysis is used by the cytosolic enzyme glycerol-3-phosphate dehydrogenase [NAD(+)] to synthesize sn-glycerol 3-phosphate. Second, the mitochondrial outer membrane enzyme glycerol-3-phosphate acyltransferase esterifies an acyl-group to the sn-1 position of sn-glycerol 3-phosphate to form 1-acyl-sn-glycerol 3-phosphate (lysophosphatidic acid or LPA). The next three steps are localized to the endoplasmic reticulum membrane. The enzyme 1-acyl-sn-glycerol-3-phosphate acyltransferase converts LPA into phosphatidic acid (1,2-diacyl-sn-glycerol 3-phosphate) by esterifying an acyl-group to the sn-2 position of the glycerol backbone. Next, magnesium-dependent phosphatidate phosphatase catalyzes the conversion of phosphatidic acid into diacylglycerol. Last, the enzyme diacylglycerol O-acyltransferase synthesizes triacylglycerol from diacylglycerol and a fatty acyl-CoA.

Proteins
Diacylglycerol O-acyltransferase 1 (Dgat1, Q9Z2A7); Glycerol-3-phosphate acyltransferase 1, mitochondrial (Gpam, Q61586); Phosphatidate phosphatase LPIN1 (Lpin1, Q91ZP3); 1-acyl-sn-glycerol-3-phosphate acyltransferase beta (Agpat2, Q8K3K7); Glycerol-3-phosphate dehydrogenase [NAD(+)], cytoplasmic (Gpd1, P13707)

Metabolites
Coenzyme A; DG(21:0/21:0/0:0); Dihydroxyacetone phosphate; Glycerol 3-phosphate; Heneicosanoyl-CoA; Hydrogen Ion; LPA(21:0/0:0); NAD; NADH; PA(21:0/21:0); Phosphate; Stearoyl-CoA; TG(21:0/21:0/18:0); Water

Reactions and transport
1. NADH + Dihydroxyacetone phosphate + Hydrogen Ion => NAD + Glycerol 3-phosphate; catalysed by Glycerol-3-phosphate dehydrogenase [NAD(+)], cytoplasmic (Gpd1)
2. Heneicosanoyl-CoA + Glycerol 3-phosphate => Coenzyme A + LPA(21:0/0:0); catalysed by Glycerol-3-phosphate acyltransferase 1, mitochondrial (Gpam)
3. Transport: LPA(21:0/0:0) [Mitochondrial Outer Membrane] => LPA(21:0/0:0) [Endoplasmic Reticulum Membrane]
4. Heneicosanoyl-CoA + LPA(21:0/0:0) => Coenzyme A + PA(21:0/21:0); catalysed by 1-acyl-sn-glycerol-3-phosphate acyltransferase beta (Agpat2)
5. Water + PA(21:0/21:0) => Phosphate + DG(21:0/21:0/0:0); catalysed by Phosphatidate phosphatase LPIN1 (Lpin1)
6. Stearoyl-CoA + DG(21:0/21:0/0:0) => Coenzyme A + TG(21:0/21:0/18:0); catalysed by Diacylglycerol O-acyltransferase 1 (Dgat1)

Linked pathways
Glycolysis via Dihydroxyacetone phosphate

References
PMID 8944226, PMID 3027100, PMID 3755721, PMID 3015943, PMID 11792863, PMID 11138012, PMID 16141072

Pathway: De Novo Triacylglycerol Biosynthesis TG(21:0/21:0/18:0) (SMP0101097, PW102137)